AGORA2 Escherichia coli O104 H4 str 11 02092: Arginine and proline metabolism
Organism: Escherichia coli O104 H4 str 11 02092
44 reactions and 65 genes.

- 1-Pyrroline-4-hydroxy-2-carboxylate + H2O + H+ <=> 2,5-Dioxopentanoate + Ammonium in the cytosol. 1-Pyrroline-4-hydroxy-2-carboxylate aminohydrolase (decyclizing) (EC 3.5.4.22), encoded by BAE64_RS12490. MetaNetX MNXR93752.
- 5-Deoxyadenosine + H2O => 5-deoxyribose + Adenine in the cytosol. 5-deoxyadenosine nuclosidase, no gene assigned.
- trans-Aconitate + S-Adenosyl-L-methionine => E-3-carboxy-2-pentenedioate 6-methyl ester + S-Adenosyl-L-homocysteine in the cytosol. Trans-aconitate methyltransferase (EC 2.1.1.144), encoded by BAE64_RS02985 or WP_001286556.1. MetaNetX MNXR441.
- S-Adenosyl-L-methionine + [Myeline basic protein] L-arginine <=> S-Adenosyl-L-homocysteine + H+ + [Myeline basic protein] N(omega)-methyl-L-arginine in the cytosol. S-Adenosyl-L-methionine:[myelin-basic-protein]-arginine N-omega methyltransferase, encoded by WP_000096011.1.
- N(2)-acetyl-L-ornithine + 2-Oxoglutarate <=> 2-acetamido-5-oxopentanoate + L-glutamate in the cytosol. acetylornithine transaminase (EC 2.6.1.11), encoded by 1240770.3.1209_7.peg. MetaNetX MNXR30610.
- ATP + L-glutamate => ADP + L-Glutamate 5-phosphate in the cytosol. glutamate 5-kinase (EC 2.7.2.11), encoded by 1240770.3.2332.peg. MetaNetX MNXR32778.
- L-Glutamate 5-phosphate + H+ + NADPH <=> L-Glutamate 5-semialdehyde + NADP+ + phosphate in the cytosol. Glutamate-5-semialdehyde dehydrogenase, reversible (EC 1.2.1.41), encoded by 1240770.3.2333.peg. MetaNetX MNXR2454.
- N(2)-acetyl-L-ornithine + L-glutamate <=> N-acetyl-L-glutamate(2-) + Ornithine in the cytosol. ornithine transacetylase (EC 2.3.1.35), encoded by 1240770.3.1208.peg. MetaNetX MNXR32051.
- N-acetyl-L-glutamate(2-) + ATP => N-acetyl-L-gamma-glutamyl phosphate(3-) + ADP in the cytosol. acetylglutamate kinase (EC 2.7.2.8), encoded by (WP_001295507.1 or BAE64_RS06060) or (WP_001295507.1 or BAE64_RS06060). MetaNetX MNXR382.
- 4-Aminobutanoate + L-arginine <=> 4-Guanidinobutanoate + Ornithine in the cytosol. L-Arginine:glycine amidinotransferase, encoded by BAE64_RS20975 or BAE64_RS10350 or WP_000130189.1 or BAE64_RS14845 or BAE64_RS06000.
- 4-Guanidinobutanoate + H2O <=> 4-Aminobutanoate + Urea in the cytosol. 4-Guanidinobutanoate amidinohydrolase, encoded by WP_001295686.1 or BAE64_RS12125.
- S-Adenosyl-L-methionine + H+ => S-Adenosylmethioninamine + CO2 in the cytosol. Adenosylmethionine Decarboxylase (EC 4.1.1.50), encoded by BAE64_RS10910. Rhea 15984; KEGG R00178; MetaNetX MNXR95455.
- Allophanate + H2O + 3 H+ => 2 CO2 + 2 Ammonium in the cytosol. allophanate hydrolase (EC 3.5.1.54), encoded by BAE64_RS13895 and BAE64_RS13890. MetaNetX MNXR81667.
- 4-Guanidinobutanamide + H2O => 4-Guanidinobutanoate + Ammonium in the cytosol. amidase (EC 3.5.1.4), encoded by BAE64_RS11545. MetaNetX MNXR81677.
- H2O + 2-Phenylacetamide => Ammonium + phenylacetate in the cytosol. amidase (EC 3.5.1.4), encoded by BAE64_RS11545. MetaNetX MNXR81678.
- Acetamide + H2O => Acetate + Ammonium in the cytosol. amidase (EC 3.5.1.4), encoded by BAE64_RS11545. MetaNetX MNXR81680.
- Acrylamide + H2O => acrylate + Ammonium in the cytosol. amidase (EC 3.5.1.4), encoded by BAE64_RS11545. MetaNetX MNXR81681.
- L-arginine + H+ => agmatinium(2+) + CO2 in the cytosol. arginine decarboxylase (EC 4.1.1.19), encoded by BAE64_RS06875 or BAE64_RS23445 or (WP_001295380.1 or WP_000978647.1). MetaNetX MNXR778.
- agmatinium(2+) + H2O => Putrescine + Urea in the cytosol. agmatinase (EC 3.5.3.11), encoded by WP_000105559.1 or BAE64_RS23435. MetaNetX MNXR558.
- Putrescine + Spermidine <=> trimethylenediaminium + Homospermidine in the cytosol. Spermidine:putrescine 4-aminobutyltransferase, encoded by WP_001297633.1 or BAE64_RS05955.
- 2 Putrescine <=> Homospermidine + Ammonium in the cytosol. Putrescine:putrescine 4-aminobutyltransferase (ammonia-forming), encoded by BAE64_RS05955 or WP_001297633.1.
- 2-Oxoglutarate + Putrescine => 4-Aminobutanal + L-glutamate in the cytosol. Putrescine Transaminase (EC 2.6.1.29), encoded by WP_001297164.1 or BAE64_RS24625. MetaNetX MNXR32288.
- L-arginine <=> D-arginine in the cytosol. Arginine racemase, encoded by BAE64_RS05435 or BAE64_RS20285.
- L-arginine + Succinyl-CoA => CoA + H+ + N2-Succinyl-L-arginine in the cytosol. Arginine succinyltransferase (EC 2.3.1.109), encoded by WP_000989416.1 or BAE64_RS08855. MetaNetX MNXR879.
- 2 H2O + 2 H+ + N2-Succinyl-L-arginine => CO2 + 2 Ammonium + N2-Succinyl-L-ornithine in the cytosol. Succinylarginine dihydrolase (EC 2.6.1.69), encoded by WP_000995007.1 or BAE64_RS08845. MetaNetX MNXR84149.
- 2-Oxoglutarate + N2-Succinyl-L-ornithine => L-glutamate + N2-Succinyl-L-glutamate 5-semialdehyde in the cytosol. Succinylornithine transaminase (EC 2.6.1.81), encoded by BAE64_RS08860. MetaNetX MNXR32423.
- H2O + NAD+ + N2-Succinyl-L-glutamate 5-semialdehyde => 2 H+ + NADH + N2-Succinyl-L-glutamate in the cytosol. Succinylglutamic semialdehyde dehydrogenase (EC 1.2.1.71), encoded by BAE64_RS08850. MetaNetX MNXR4831.
- H2O + N2-Succinyl-L-glutamate => L-glutamate + Succinate in the cytosol. Succinylglutamate desuccinylase (EC 3.5.1.96), encoded by (BAE64_RS08840 or WP_000368485.1) or (WP_000368485.1 or BAE64_RS08840). MetaNetX MNXR32394.
- ATP + CO2 + Ammonium => ADP + Carbamoyl phosphate + 2 H+ in the cytosol. Carbamate kinase, encoded by WP_000855388.1 or BAE64_RS12035 or BAE64_RS13040 or WP_000661649.1.
- N(2)-acetyl-L-ornithine + Carbamoyl phosphate => N-Acetyl-L-citrulline + phosphate in the cytosol. N-acetylornithine carbamoyltransferase (EC 2.1.3.9), encoded by WP_000098614.1 or WP_000087298.1 or BAE64_RS23425 or BAE64_RS20980. MetaNetX MNXR8742.
- creatinine + H2O + H+ <=> N-Methylhydantoin + Ammonium in the cytosol. Creatinine iminohydrolase, encoded by BAE64_RS01895 or WP_001176295.1.
- 2-Oxoglutarate + erythro-4-hydroxy-L-glutamate(1-) => 4-hydroxy-2-oxoglutarate(2-) + L-glutamate in the cytosol. L-Erythro-4-Hydroxyglutamate:2-Oxoglutarate Aminotransferase (EC 2.6.1.1), encoded by WP_000462687.1 or BAE64_RS15375. MetaNetX MNXR33771.
- 4-hydroxy-2-oxoglutarate(2-) <=> glyoxylate + Pyruvate in the cytosol. 2-dehydro-3-deoxy-phosphogluconate aldolase (EC 4.1.2.14), encoded by (BAE64_RS09420 and BAE64_RS09420) or BAE64_RS09420. MetaNetX MNXR1487.
- gamma-glutamyl-gamma-butyraldehyde + H2O + NADP+ <=> gamma-glutamyl-gamma aminobutyric acid + 2 H+ + NADPH in the cytosol. gamma-glutamyl-gamma aminobutyric acid dehydrogenase (EC 1.2.1.-), encoded by BAE64_RS02030 or (WP_000799956.1 or BAE64_RS26405 or WP_001289162.1). MetaNetX MNXR2598.
- gamma-glutamyl-gamma-butyraldehyde + H2O + NAD+ <=> gamma-glutamyl-gamma aminobutyric acid + 2 H+ + NADH in the cytosol. Gamma-glutamyl-gamma aminobutyric acid dehydrogenase, NAD (EC 1.2.1.-), encoded by BAE64_RS02030 or (WP_001289162.1 or WP_000799956.1 or BAE64_RS26405). MetaNetX MNXR85589.
- 5-Methylthioadenosine + H2O => 5-Methylthio-D-ribose + Adenine in the cytosol. methylthioadenosine nucleosidase (EC 3.2.2.16), encoded by BAE64_RS11110 and BAE64_RS11110. MetaNetX MNXR3638.
- NADP+ + L-proline <=> 1-Pyrroline-5-carboxylate + 2 H+ + NADPH in the cytosol. L-ProlineNADP+ 5-oxidoreductase (EC 1.5.1.2), encoded by BAE64_RS12345 or WP_001295331.1. MetaNetX MNXR7299.
- NAD+ + L-proline => 1-Pyrroline-5-carboxylate + 2 H+ + NADH in the cytosol. L-ProlineNAD+ 5-Oxidoreductase (EC 1.5.1.2, 1.5.99.8), encoded by BAE64_RS12345 or WP_001295331.1. Rhea 14108; KEGG R01248; MetaNetX MNXR102303.
- FAD + L-proline => 1-Pyrroline-5-carboxylate + FADH2 + H+ in the cytosol. Proline Dehydrogenase (EC 1.5.-.-, 1.5.99.8), encoded by BAE64_RS16200. KEGG R10507; MetaNetX MNXR103187.
- trans-4-hydroxy-L-proline + FAD <=> L-1-Pyrroline-3-hydroxy-5-carboxylate + FADH2 + H+ in the cytosol. Proline dehydrogenase (trans-4-Hydroxy-L-proline) (EC 1.5.99.8), encoded by BAE64_RS16200. MetaNetX MNXR85051.
- Glutathionylspermidine + H2O => Reduced glutathione + Spermidine in the cytosol. Glutathionylspermidine amidase (EC 3.5.1.78), encoded by BAE64_RS24205. MetaNetX MNXR2822.
- ATP + Reduced glutathione + Spermidine => ADP + Glutathionylspermidine + H+ + phosphate in the cytosol. Glutathionylspermidine synthetase (EC 6.3.1.8), encoded by BAE64_RS24205. MetaNetX MNXR2823.
- Acetyl-CoA + Spermidine => N(1)-acetylspermidinium(2+) + CoA + H+ in the cytosol. Spermidine acetyltransferase (EC 2.3.1.57), encoded by BAE64_RS03175 or WP_001138584.1. MetaNetX MNXR104491.
- Acetyl-CoA + Spermidine => CoA + H+ + N(8)-acetylspermidinium(2+) in the cytosol. Spermidine acetyltransferase (N8) (EC 2.3.1.57, 2.6.1.29), encoded by BAE64_RS03175 or WP_001138584.1. MetaNetX MNXR104492.

Genes: BAE64_RS12490, WP_001295686.1, BAE64_RS12125, WP_001295507.1, BAE64_RS06060, WP_000098614.1, WP_000087298.1, BAE64_RS23425, BAE64_RS20980, BAE64_RS02985, WP_001286556.1, 1240770.3.1209_7.peg, BAE64_RS10910, WP_000105559.1, BAE64_RS23435, BAE64_RS13895, BAE64_RS13890, BAE64_RS11545, BAE64_RS20975, BAE64_RS10350, WP_000130189.1, BAE64_RS14845, BAE64_RS06000, BAE64_RS06875, BAE64_RS23445, WP_001295380.1, WP_000978647.1, BAE64_RS05435, BAE64_RS20285, WP_000989416.1, BAE64_RS08855, WP_000855388.1, BAE64_RS12035, BAE64_RS13040, WP_000661649.1, BAE64_RS01895, WP_001176295.1, BAE64_RS09420, WP_000462687.1, BAE64_RS15375, 1240770.3.2333.peg, BAE64_RS02030, WP_000799956.1, BAE64_RS26405, WP_001289162.1, 1240770.3.2332.peg, BAE64_RS24205, WP_000096011.1, BAE64_RS11110, 1240770.3.1208.peg, BAE64_RS12345, WP_001295331.1, BAE64_RS16200, WP_001297633.1, BAE64_RS05955, WP_001297164.1, BAE64_RS24625, WP_000995007.1, BAE64_RS08845, BAE64_RS08840, WP_000368485.1, BAE64_RS08850, BAE64_RS08860, BAE64_RS03175, WP_001138584.1